Organism: Rattus norvegicus
Category: Metabolic

## Summary
A triglyceride (TG, triacylglycerol, TAG, or triacylglyceride) is an ester derived from glycerol and three fatty acids. Triglycerides are the main constituents of body fat in humans and other animals, as well as vegetable fat. They are also present in the blood to enable the bidirectional transference of adipose fat and blood glucose from the liver, and are a major component of human skin oils (Wikipedia). De novo biosynthesis of triglycerides is also known as the phosphatidic acid pathway, and it is mainly associated with the liver and adipose tissue. All membrane-localized enzymes are coloured dark green in the image. First, dihydroxyacetone phosphate (or glycerone phosphate) from glycolysis is used by the cytosolic enzyme glycerol-3-phosphate dehydrogenase [NAD(+)] to synthesize sn-glycerol 3-phosphate. Second, the mitochondrial outer membrane enzyme glycerol-3-phosphate acyltransferase esterifies an acyl-group to the sn-1 position of sn-glycerol 3-phosphate to form 1-acyl-sn-glycerol 3-phosphate (lysophosphatidic acid or LPA). The next three steps are localized to the endoplasmic reticulum membrane. The enzyme 1-acyl-sn-glycerol-3-phosphate acyltransferase converts LPA into phosphatidic acid (1,2-diacyl-sn-glycerol 3-phosphate) by esterifying an acyl-group to the sn-2 position of the glycerol backbone. Next, magnesium-dependent phosphatidate phosphatase catalyzes the conversion of phosphatidic acid into diacylglycerol. Last, the enzyme diacylglycerol O-acyltransferase synthesizes triacylglycerol from diacylglycerol and a fatty acyl-CoA.

## Proteins
Glycerol-3-phosphate dehydrogenase [NAD(+)] (Gpd1l, D3ZAP9); Glycerol-3-phosphate acyltransferase 2, mitochondrial (Gpat2, D3ZI76); 1-acylglycerol-3-phosphate O-acyltransferase 1; Lipin 2; Diacylglycerol O-acyltransferase 1 (Dgat1, Q9ERM3)

## Metabolites
Coenzyme A; DG(14:0/14:1(9Z)/0:0); Dihydroxyacetone phosphate; Glycerol 3-phosphate; Hydrogen Ion; LPA(14:0/0:0); Myristoleoyl-CoA; NAD; NADH; Oleoyl-CoA; PA(14:0/14:1(9Z)); Phosphate; TG(14:0/14:1(9Z)/18:1(9Z)); Tetradecanoyl-CoA; Water

## Steps
1. NADH + Dihydroxyacetone phosphate + Hydrogen Ion => NAD + Glycerol 3-phosphate; catalysed by Glycerol-3-phosphate dehydrogenase [NAD(+)], cytoplasmic (Gpd1l)
2. Tetradecanoyl-CoA + Glycerol 3-phosphate => Coenzyme A + LPA(14:0/0:0); catalysed by Glycerol-3-phosphate acyltransferase 2, mitochondrial (Gpat2)
3. Transport: LPA(14:0/0:0) [Mitochondrial Outer Membrane] => LPA(14:0/0:0) [Endoplasmic Reticulum Membrane]
4. LPA(14:0/0:0) + Myristoleoyl-CoA => Coenzyme A + PA(14:0/14:1(9Z)); catalysed by 1-acylglycerol-3-phosphate O-acyltransferase 1
5. PA(14:0/14:1(9Z)) + Water => DG(14:0/14:1(9Z)/0:0) + Phosphate; catalysed by Lipin 2
6. Oleoyl-CoA + DG(14:0/14:1(9Z)/0:0) => Coenzyme A + TG(14:0/14:1(9Z)/18:1(9Z)); catalysed by Diacylglycerol O-acyltransferase (Dgat1)

## Linked pathways
Glycolysis via Dihydroxyacetone phosphate

Pathway: De Novo Triacylglycerol Biosynthesis TG(14:0/14:1(9Z)/18:1(9Z)) (SMP0087950, PW088969)